Cardiolipin Biosynthesis CL(14:0/20:2(11Z,14Z)/18:2(9Z,12Z)/16:0) (SMP0201733)

Organism: Homo sapiens
Category: Metabolic

Description:
Cardiolipin (CL) is an important component of the inner mitochondrial membrane where it constitutes about 20% of the total lipid composition. It is essential for the optimal function of numerous enzymes that are involved in mitochondrial energy metabolism (Wikipedia). Cardiolipin biosynthesis occurs mainly in the mitochondria, but there also exists an alternative synthesis route for CDP-diacylglycerol that takes place in the endoplasmic reticulum. This second route may supplement this pathway. All membrane-localized enzymes are coloured dark green in the image. First, dihydroxyacetone phosphate (or glycerone phosphate) from glycolysis is used by the cytosolic enzyme glycerol-3-phosphate dehydrogenase [NAD(+)] to synthesize sn-glycerol 3-phosphate. Second, the mitochondrial outer membrane enzyme glycerol-3-phosphate acyltransferase esterifies an acyl-group to the sn-1 position of sn-glycerol 3-phosphate to form 1-acyl-sn-glycerol 3-phosphate (lysophosphatidic acid or LPA). Third, the enzyme 1-acyl-sn-glycerol-3-phosphate acyltransferase converts LPA into phosphatidic acid (PA or 1,2-diacyl-sn-glycerol 3-phosphate) by esterifying an acyl-group to the sn-2 position of the glycerol backbone. PA is then transferred to the inner mitochondrial membrane to continue cardiolipin synthesis. Fourth, magnesium-dependent phosphatidate cytidylyltransferase catalyzes the conversion of PA into CDP-diacylglycerol. Fifth, CDP-diacylglycerol--glycerol-3-phosphate 3-phosphatidyltransferase synthesizes phosphatidylglycerophosphate (PGP). Sixth, phosphatidylglycerophosphatase and protein-tyrosine phosphatase dephosphorylates PGP to form phosphatidylglycerol (PG). Last, cardiolipin synthase catalyzes the synthesis of cardiolipin by transferring a phosphatidyl group from a second CDP-diacylglycerol to PG. It requires a divalent metal cation cofactor.

Proteins:
Glycerol-3-phosphate dehydrogenase [NAD(+)], cytoplasmic (GPD1, P21695); 1-Acyl-sn-glycerol-3-phosphate acyltransferase epsilon (AGPAT5, Q9NUQ2); Phosphatidate cytidylyltransferase 2 (CDS2, O95674); CDP-diacylglycerol--glycerol-3-phosphate 3-phosphatidyltransferase, mitochondrial (PGS1, Q32NB8); Phosphatidylglycerophosphatase and protein-tyrosine phosphatase 1 (PTPMT1, Q8WUK0); Cardiolipin synthase (CRLS1, Q9UJA2); Glycerol-3-phosphate acyltransferase

Genes in the diagram:
GPAM

Metabolites:
CDP-DG(18:2(9Z,12Z)/16:0); Coenzyme A; Cytidine monophosphate; Cytidine triphosphate; Dihydroxyacetone phosphate; Eicosadienoyl-CoA; Glycerol 3-phosphate; Hydrogen Ion; LysoPA(14:0/0:0); NAD; NADH; PA(14:0/20:2(11Z,14Z)); PG(16:0/16:0); Phosphate; Pyrophosphate; Tetradecanoyl-CoA ; Water

Reactions among these elements:
1. Dihydroxyacetone phosphate + NADH => Glycerol 3-phosphate + NAD; catalysed by Glycerol-3-phosphate dehydrogenase [NAD(+)], cytoplasmic (GPD1)
2. Tetradecanoyl-CoA  + Glycerol 3-phosphate => Coenzyme A + LysoPA(14:0/0:0); catalysed by Glycerol-3-phosphate acyltransferase (GPAM), glycerol-3-phosphate acyltransferase
3. LysoPA(14:0/0:0) + Eicosadienoyl-CoA => Coenzyme A + PA(14:0/20:2(11Z,14Z)); catalysed by 1-Acyl-sn-glycerol-3-phosphate acyltransferase epsilon

References:
PMID 16678169, PMID 21173190, PMID 22409430, PMID 18238778, PMID 16460752, PMID 24549054, PMID 7772607, PMID 14702039, PMID 17974005